Dioxin degradation - Burkholderia plantarii PG1
KEGG pathway bgp00621
Organism: Burkholderia plantarii PG1 (Prokaryotes > Bacteria > Betaproteobacteria > Burkholderia)
Projected from a reference pathway through KEGG orthologs, so not all of it need apply to this organism.
Class: Metabolism > Xenobiotics biodegradation and metabolism

Dioxins and dioxin-like compounds, including PCDDs, PCDFs and PCBs, are persistent organic pollutants (POPs) that are resistant to environmental degradation. However, POPs can be degraded by certain microorganisms with acquisition of a novel set of enzymes, such as biphenyl degradation by Paraburkholderia xenovorans LB400 involving four novel enzymes encoded in operon-like structures. DDT, another POP, and carbazol are also known to be degraded in similar pathways.

Reactions:
4-Hydroxy-2-oxopentanoate => Pyruvate + Acetaldehyde. Acetaldehyde + Pyruvate <=> 4-Hydroxy-2-oxopentanoate (R00750, EC 4.1.3.39). Catalysed by 4-hydroxy 2-oxovalerate aldolase: BGL_2c02530, BGL_2c07540.
Acetaldehyde => Acetyl-CoA. Acetaldehyde + CoA + NAD+ <=> Acetyl-CoA + NADH + H+ (R00228, EC 1.2.1.10). Catalysed by acetaldehyde dehydrogenase: BGL_2c02520.
2-Hydroxymuconate <=> gamma-Oxalocrotonate (R03966, EC 5.3.2.6). Catalysed by 4-oxalocrotonate tautomerase: BGL_1c04150, BGL_1c14190, BGL_2c10070, BGL_2c14380, BGL_2c20400, BGL_2c20410, BGL_2c27380.
